A KEGG organism pathway
Organism: Lysinibacillus fusiformis (Prokaryotes > Bacteria > Bacilli > Lysinibacillus) (part 7 of 7)
The steps and any description are KEGG's general ones. This genome's genes are matched to them by orthology.

[Further reactions]
Agmatine <=> N1-[(S)-3-amino-3-carboxypropyl]agmatine. N1-[(S)-3-amino-3-carboxypropyl]agmatine + NADP+ + H2O <=> Agmatine + L-Aspartate 4-semialdehyde + NADPH + H+ (R13291, EC 1.5.1.55). Catalysed by carboxyaminopropylagmatine dehydrogenase: HR49_09075.
3,4-Dihydroxymandelaldehyde <=> 3,4-Dihydroxyphenylethyleneglycol. 3,4-Dihydroxyphenylethyleneglycol + NAD+ <=> 3,4-Dihydroxymandelaldehyde + NADH + H+ (R04880, EC 1.1.1.1). Catalysed by alcohol dehydrogenase: HR49_11570; S-(hydroxymethyl)glutathione dehydrogenase / alcohol dehydrogenase: HR49_12015, HR49_13475; alcohol dehydrogenase: HR49_06220.
N-Methylhydantoin <=> N-Carbamoylsarcosine. ATP + N-Methylhydantoin + 2 H2O <=> ADP + Orthophosphate + N-Carbamoylsarcosine (R03187, EC 3.5.2.14). Catalysed by N-methylhydantoinase A: HR49_15205; N-methylhydantoinase B: HR49_15200.
L-Glutamate 5-semialdehyde <=> L-Glutamate. L-Glutamate 5-semialdehyde + NAD+ + H2O <=> L-Glutamate + NADH + H+ (R00245, EC 1.2.1.88). Catalysed by 1-pyrroline-5-carboxylate dehydrogenase: HR49_05440, HR49_20760.
3'-Phosphoadenylyl sulfate <=> Adenylyl sulfate. 3'-Phosphoadenylyl sulfate + H2O <=> Adenylyl sulfate + Orthophosphate (R00508, EC 3.1.3.7). Catalysed by bifunctional oligoribonuclease and PAP phosphatase NrnA: HR49_06360.
sn-Glycerol 3-phosphate <=> Glycerone phosphate. sn-Glycerol 3-phosphate + NAD+ <=> Glycerone phosphate + NADH + H+ (R00842, EC 1.1.1.94). Catalysed by glycerol-3-phosphate dehydrogenase (NAD(P)+): gpsA (HR49_16660).
sn-Glycerol 3-phosphate <=> Glycerone phosphate. sn-Glycerol 3-phosphate + NADP+ <=> Glycerone phosphate + NADPH + H+ (R00844, EC 1.1.1.94). Catalysed by glycerol-3-phosphate dehydrogenase (NAD(P)+): gpsA.
sn-Glycerol 3-phosphate <=> Glycerol. ATP + Glycerol <=> ADP + sn-Glycerol 3-phosphate (R00847, EC 2.7.1.30). Catalysed by glycerol kinase: glpK (HR49_03530), glpK (HR49_17950).
sn-Glycerol 3-phosphate <=> Glycerone phosphate. sn-Glycerol 3-phosphate + FAD <=> Glycerone phosphate + FADH2 (R00848, EC 1.1.5.3). Catalysed by glycerol-3-phosphate dehydrogenase: HR49_03515, HR49_17945.
sn-Glycerol 3-phosphate <=> 1-Acyl-sn-glycerol 3-phosphate. Acyl phosphate + sn-Glycerol 3-phosphate <=> 1-Acyl-sn-glycerol 3-phosphate + Orthophosphate (R12241, EC 2.3.1.275). Catalysed by acyl phosphate:glycerol-3-phosphate acyltransferase: HR49_11500, HR49_16715, HR49_21845.
1,2-Diacyl-sn-glycerol <=> Phosphatidate. ATP + 1,2-Diacyl-sn-glycerol <=> ADP + Phosphatidate (R02240, EC 2.7.1.107). Catalysed by diacylglycerol kinase (ATP): HR49_03485.
Diglucosyldiacylglycerol <=> Glycerophosphoglycoglycerolipid. Phosphatidylglycerol + Diglucosyldiacylglycerol <=> 1,2-Diacyl-sn-glycerol + Glycerophosphoglycoglycerolipid (R05081, EC 2.7.8.20). Catalysed by lipoteichoic acid synthase: HR49_06890, HR49_08385.
alpha-Kojibiosyldiacylglycerol <=> Glycerophosphoglycoglycerolipid. Phosphatidylglycerol + alpha-Kojibiosyldiacylglycerol <=> 1,2-Diacyl-sn-glycerol + Glycerophosphoglycoglycerolipid (R10849, EC 2.7.8.20). Catalysed by lipoteichoic acid synthase: HR49_06890, HR49_08385.
N-Acetyl-D-glucosamine 6-phosphate <=> D-Glucosamine 6-phosphate. N-Acetyl-D-glucosamine 6-phosphate + H2O <=> D-Glucosamine 6-phosphate + Acetate (R02059, EC 3.5.1.25). Catalysed by N-acetylglucosamine-6-phosphate deacetylase: HR49_07390, HR49_14550, HR49_19895.
N-Acetyl-D-glucosamine 6-phosphate <=> N-Acetylmuramic acid 6-phosphate. (R)-Lactate + N-Acetyl-D-glucosamine 6-phosphate <=> N-Acetylmuramic acid 6-phosphate + H2O (R08555, EC 4.2.1.126). Catalysed by N-acetylmuramic acid 6-phosphate etherase: murQ (HR49_22425).
Ethanolamine <=> Acetaldehyde. Ethanolamine <=> Acetaldehyde + Ammonia (R00749, EC 4.3.1.7). Catalysed by ethanolamine ammonia-lyase large subunit: HR49_15610; ethanolamine ammonia-lyase small subunit: HR49_15605; ethanolamine utilization protein EutA: HR49_15615.
CDP-diacylglycerol <=> Phosphatidylglycerophosphate. CDP-diacylglycerol + sn-Glycerol 3-phosphate <=> CMP + Phosphatidylglycerophosphate (R01801, EC 2.7.8.5). Catalysed by CDP-diacylglycerol---glycerol-3-phosphate 3-phosphatidyltransferase: HR49_18105.
Cardiolipin <=> Phosphatidylglycerol. 2 Phosphatidylglycerol <=> Cardiolipin + Glycerol (R07390, EC 2.7.8.-). Catalysed by cardiolipin synthase A/B: HR49_02590.
D-Glucose 6-phosphate <=> D-Glucose. ATP + D-Glucose <=> ADP + D-Glucose 6-phosphate (R00299, EC 2.7.1.2). Catalysed by glucokinase: HR49_19870.
D-Ornithine <=> 5-Amino-2-oxopentanoic acid. D-Ornithine + 2-Oxo acid <=> 5-Amino-2-oxopentanoic acid + D-Amino acid (R02459, EC 2.6.1.21). Catalysed by D-alanine transaminase: HR49_06065.
Cys-Gly <=> Glycine + L-Cysteine. Cys-Gly + H2O <=> L-Cysteine + Glycine (R00899, EC 3.4.11.1). Catalysed by leucyl aminopeptidase: HR49_05275.
R-S-Cysteinylglycine <=> S-Substituted L-cysteine. R-S-Cysteinylglycine + H2O <=> S-Substituted L-cysteine + Glycine (R04951, EC 3.4.11.1). Catalysed by leucyl aminopeptidase: HR49_05275.
Glutathione disulfide <=> Glutathione. Hydrogen peroxide + 2 Glutathione <=> Glutathione disulfide + 2 H2O (R00274, EC 1.11.1.9). Catalysed by glutathione peroxidase: HR49_02205, HR49_22920.
Nitroalkane <=> Nitrite. Ethylnitronate + Oxygen + Reduced FMN <=> Acetaldehyde + Nitrite + FMN + H2O (R00025, EC 1.13.12.16). Catalysed by nitronate monooxygenase: HR49_08850.
Peptide <=> L-Proline. Peptide + H2O <=> L-Proline + Peptide (R00135, EC 3.4.11.5). Catalysed by proline iminopeptidase: HR49_10295.
(R)-Malate <=> Pyruvate. (R)-Malate + NAD+ <=> Pyruvate + CO2 + NADH + H+ (R00215, EC 1.1.1.83). Catalysed by tartrate dehydrogenase/decarboxylase / D-malate dehydrogenase: HR49_15150.
L-Asparagine <=> L-Aspartate. L-Asparagine + H2O <=> L-Aspartate + Ammonia (R00485, EC 3.5.1.1). Catalysed by L-asparaginase: HR49_16705.
Formamide <=> Ammonia. Formamide + H2O <=> Formate + Ammonia (R00524, EC 3.5.1.49). Catalysed by formamidase: HR49_22885.
L-Asparagine <=> L-Aspartate. ATP + L-Aspartate + L-Glutamine + H2O <=> AMP + Diphosphate + L-Asparagine + L-Glutamate (R00578, EC 6.3.5.4). Catalysed by asparagine synthase (glutamine-hydrolysing): HR49_06030, HR49_23795.
ITP <=> IDP. ITP + H2O <=> IDP + Orthophosphate (R00719, EC 3.6.1.73). Catalysed by inosine/xanthosine triphosphatase: yjjX (HR49_06105).
ITP <=> IMP. ITP + H2O <=> IMP + Diphosphate (R00720, EC 3.6.1.66). Catalysed by XTP/dITP diphosphohydrolase: HR49_06770.
ITP <=> IDP. ATP + IDP <=> ADP + ITP (R00722, EC 2.7.4.6). Catalysed by nucleoside-diphosphate kinase: HR49_16610.
Ethanol <=> Acetaldehyde. Ethanol + NAD+ <=> Acetaldehyde + NADH + H+ (R00754, EC 1.1.1.1). Catalysed by alcohol dehydrogenase: HR49_11570; S-(hydroxymethyl)glutathione dehydrogenase / alcohol dehydrogenase: HR49_12015, HR49_13475; alcohol dehydrogenase: HR49_06220.
D-Ribose <=> D-Ribose 5-phosphate. ATP + D-Ribose <=> ADP + D-Ribose 5-phosphate (R01051, EC 2.7.1.15). Catalysed by ribokinase: HR49_09600, HR49_13515.
ADP-ribose <=> D-Ribose 5-phosphate. ADP-ribose + H2O <=> AMP + D-Ribose 5-phosphate (R01054, EC 3.6.1.13, 3.6.1.-). Catalysed by ADP-ribose diphosphatase: HR49_17710.
O-Acetyl-L-homoserine <=> L-Homocysteine. O-Acetyl-L-homoserine + Hydrogen sulfide <=> L-Homocysteine + Acetate (R01287, EC 2.5.1.49). Catalysed by O-acetylhomoserine (thiol)-lyase: HR49_21840.
2-Oxosuccinamate <=> Oxaloacetate. 2-Oxosuccinamate + H2O <=> Oxaloacetate + Ammonia (R00348, EC 3.5.1.3). Catalysed by omega-amidase: HR49_21475.
Acyl-[acyl-carrier protein] <=> trans-2,3-Dehydroacyl-[acyl-carrier protein]. Acyl-[acyl-carrier protein] + NADP+ <=> trans-2,3-Dehydroacyl-[acyl-carrier protein] + NADPH + H+ (R01404, EC 1.3.1.10). Catalysed by enoyl-[acyl-carrier protein] reductase I: HR49_16755.
Cob(I)alamin <=> Cobamide coenzyme. ATP + Cob(I)alamin <=> Triphosphate + Cobamide coenzyme (R01492, EC 2.5.1.17). Catalysed by cob(I)alamin adenosyltransferase: HR49_02210, HR49_21175; cob(I)alamin adenosyltransferase: HR49_09370.
Deoxycytidine <=> dCMP. dCMP + H2O <=> Deoxycytidine + Orthophosphate (R01664, EC 3.1.3.5). Catalysed by 5'-nucleotidase: HR49_05155.
Deoxycytidine <=> dCMP. ATP + Deoxycytidine <=> ADP + dCMP (R01666, EC 2.7.1.74). Catalysed by deoxyadenosine/deoxycytidine kinase: HR49_23710.
(R)-S-Lactoylglutathione <=> (R)-Lactate. (R)-S-Lactoylglutathione + H2O <=> Glutathione + (R)-Lactate (R01736, EC 3.1.2.6). Catalysed by hydroxyacylglutathione hydrolase: HR49_00305, HR49_08400, HR49_12280.
2-Keto-D-gluconic acid <=> D-Gluconic acid. D-Gluconic acid + FAD <=> 2-Keto-D-gluconic acid + FADH2 (R01741, EC 1.1.99.3). Catalysed by gluconate 2-dehydrogenase alpha chain: HR49_22955; gluconate 2-dehydrogenase gamma chain: HR49_22950.
O-Acetyl-L-homoserine <=> L-Homoserine. Acetyl-CoA + L-Homoserine <=> CoA + O-Acetyl-L-homoserine (R01776, EC 2.3.1.31). Catalysed by homoserine O-acetyltransferase/O-succinyltransferase: HR49_15310; homoserine O-succinyltransferase/O-acetyltransferase: HR49_11470.
O-Acetyl-L-homoserine <=> L-Homocysteine. O-Acetyl-L-homoserine + Thiosulfate + Thioredoxin + H+ <=> L-Homocysteine + Sulfite + Thioredoxin disulfide + Acetate (R02026). Catalysed by cystathionine gamma-synthase: HR49_09530; O-acetylhomoserine (thiol)-lyase: HR49_21840.
Imidazole-4-acetaldehyde <=> Imidazole-4-acetate. Imidazole-4-acetaldehyde + NAD+ + H2O <=> Imidazole-4-acetate + NADH + H+ (R04065, EC 1.2.1.3). Catalysed by aldehyde dehydrogenase (NAD+): HR49_02810, HR49_15140, HR49_19770.
(S)-Lactaldehyde <=> Methylglyoxal. (S)-Lactaldehyde + NADP+ <=> Methylglyoxal + NADPH + H+ (R02260, EC 1.1.1.283). Catalysed by methylglyoxal/glyoxal reductase: HR49_01815, HR49_23405.
Nicotinamide-beta-riboside <=> Nicotinamide. Nicotinamide-beta-riboside + Orthophosphate <=> Nicotinamide + alpha-D-Ribose 1-phosphate (R02294, EC 2.4.2.1). Catalysed by purine-nucleoside phosphorylase: HR49_12915, HR49_14140.
Nicotinamide-beta-riboside <=> Nicotinamide D-ribonucleotide. Nicotinamide D-ribonucleotide + H2O <=> Nicotinamide-beta-riboside + Orthophosphate (R02323, EC 3.1.3.5). Catalysed by 5'-nucleotidase: HR49_05155.
Nicotinamide D-ribonucleotide <=> NAD+. ATP + Nicotinamide D-ribonucleotide <=> Diphosphate + NAD+ (R00137, EC 2.7.7.18). Catalysed by nicotinate-nucleotide adenylyltransferase: nadD, HR49_22730.
Deoxycytidine <=> Deoxyuridine. Deoxycytidine + H2O <=> Deoxyuridine + Ammonia (R02485, EC 3.5.4.5). Catalysed by cytidine deaminase: HR49_04125, HR49_07970.
Deoxyuridine <=> dUMP. ATP + Deoxyuridine <=> ADP + dUMP (R02099, EC 2.7.1.21). Catalysed by thymidine kinase: HR49_21055.
Deoxyuridine <=> dUMP. dUMP + H2O <=> Deoxyuridine + Orthophosphate (R02102, EC 3.1.3.5). Catalysed by 5'-nucleotidase: HR49_05155.
Deoxyuridine <=> Uracil. Deoxyuridine + Orthophosphate <=> Uracil + 2-Deoxy-D-ribose 1-phosphate (R02484, EC 2.4.2.2, 2.4.2.1). Catalysed by pyrimidine-nucleoside phosphorylase: deoA; purine-nucleoside phosphorylase: HR49_12915, HR49_14140.
(R)-S-Lactoylglutathione <=> Methylglyoxal. (R)-S-Lactoylglutathione <=> Glutathione + Methylglyoxal (R02530, EC 4.4.1.5). Catalysed by lactoylglutathione lyase: HR49_00510.
2-Deoxy-D-ribose 1-phosphate <=> 2-Deoxy-D-ribose 5-phosphate (R02749, EC 5.4.2.7). Catalysed by phosphopentomutase: HR49_17690.
2-Deoxy-D-ribose 5-phosphate <=> D-Glyceraldehyde 3-phosphate. 2-Deoxy-D-ribose 5-phosphate <=> D-Glyceraldehyde 3-phosphate + Acetaldehyde (R01066, EC 4.1.2.4). Catalysed by deoxyribose-phosphate aldolase: HR49_04890, HR49_07900.
2-Deoxy-D-ribose 5-phosphate <=> Deoxyribose. 2-Deoxy-D-ribose 5-phosphate + ADP <=> Deoxyribose + ATP (R02750, EC 2.7.1.15). Catalysed by ribokinase: HR49_09600, HR49_13515.
3-Oxoacyl-[acyl-carrier protein] <=> (3R)-3-Hydroxyacyl-[acyl-carrier protein]. (3R)-3-Hydroxyacyl-[acyl-carrier protein] + NADP+ <=> 3-Oxoacyl-[acyl-carrier protein] + NADPH + H+ (R02767, EC 1.1.1.100). Catalysed by 3-oxoacyl-[acyl-carrier protein] reductase: HR49_03565, HR49_10905, HR49_11420, HR49_11885, HR49_13615, HR49_14110, HR49_15145, HR49_16225, HR49_18125, HR49_18670, HR49_19370.
(3R)-3-Hydroxyacyl-[acyl-carrier protein] <=> trans-2,3-Dehydroacyl-[acyl-carrier protein]. (3R)-3-Hydroxyacyl-[acyl-carrier protein] <=> trans-2,3-Dehydroacyl-[acyl-carrier protein] + H2O (R10208, EC 4.2.1.59). Catalysed by 3-hydroxyacyl-[acyl-carrier-protein] dehydratase: HR49_12790, HR49_20895.
UDP-N-acetylmuramoyl-L-alanine <=> UDP-N-acetylmuramoyl-L-alanyl-D-glutamate. ATP + UDP-N-acetylmuramoyl-L-alanine + D-Glutamate <=> ADP + Orthophosphate + UDP-N-acetylmuramoyl-L-alanyl-D-glutamate (R02783, EC 6.3.2.9). Catalysed by UDP-N-acetylmuramoylalanine--D-glutamate ligase: murD (HR49_19045).
UDP-N-acetylmuramoyl-L-alanyl-D-glutamate <=> UDP-N-acetylmuramoyl-L-alanyl-gamma-D-glutamyl-L-lysine. ATP + UDP-N-acetylmuramoyl-L-alanyl-D-glutamate + L-Lysine <=> ADP + Orthophosphate + UDP-N-acetylmuramoyl-L-alanyl-gamma-D-glutamyl-L-lysine (R02786, EC 6.3.2.7). Catalysed by UDP-N-acetylmuramoyl-L-alanyl-D-glutamate-L-lysine ligase: HR49_19765.
UDP-N-acetylmuramoyl-L-alanyl-gamma-D-glutamyl-L-lysine <=> UDPMurNAc(oyl-L-Ala-D-gamma-Glu-L-Lys-D-Ala-D-Ala). ATP + UDP-N-acetylmuramoyl-L-alanyl-gamma-D-glutamyl-L-lysine + D-Alanyl-D-alanine <=> ADP + Orthophosphate + UDPMurNAc(oyl-L-Ala-D-gamma-Glu-L-Lys-D-Ala-D-Ala) (R04573, EC 6.3.2.10). Catalysed by UDP-N-acetylmuramoyl-tripeptide--D-alanyl-D-alanine ligase: HR49_02615, HR49_14740, HR49_14745.
UDPMurNAc(oyl-L-Ala-D-gamma-Glu-L-Lys-D-Ala-D-Ala) <=> MurAc(oyl-L-Ala-D-gamma-Glu-L-Lys-D-Ala-D-Ala)-diphospho-undecaprenol. UDPMurNAc(oyl-L-Ala-D-gamma-Glu-L-Lys-D-Ala-D-Ala) + di-trans,poly-cis-Undecaprenyl phosphate <=> UMP + MurAc(oyl-L-Ala-D-gamma-Glu-L-Lys-D-Ala-D-Ala)-diphospho-undecaprenol (R05629, EC 2.7.8.13). Catalysed by phospho-N-acetylmuramoyl-pentapeptide-transferase: HR49_19050.
MurAc(oyl-L-Ala-D-gamma-Glu-L-Lys-D-Ala-D-Ala)-diphospho-undecaprenol <=> Undecaprenyl-diphospho-N-acetylmuramoyl-(N-acetylglucosamine)-L-alanyl-gamma-D-glutamyl-L-lysyl-D-alanyl-D-alanine. MurAc(oyl-L-Ala-D-gamma-Glu-L-Lys-D-Ala-D-Ala)-diphospho-undecaprenol + UDP-N-acetyl-alpha-D-glucosamine <=> Undecaprenyl-diphospho-N-acetylmuramoyl-(N-acetylglucosamine)-L-alanyl-gamma-D-glutamyl-L-lysyl-D-alanyl-D-alanine + UDP (R05662, EC 2.4.1.227). Catalysed by UDP-N-acetylglucosamine--N-acetylmuramyl-(pentapeptide) pyrophosphoryl-undecaprenol N-acetylglucosamine transferase: HR49_12725.
XTP <=> Xanthosine 5'-phosphate. XTP + H2O <=> Xanthosine 5'-phosphate + Diphosphate (R02720, EC 3.6.1.66). Catalysed by XTP/dITP diphosphohydrolase: HR49_06770.
Pantetheine <=> Pantetheine 4'-phosphate. ATP + Pantetheine <=> ADP + Pantetheine 4'-phosphate (R02971, EC 2.7.1.33). Catalysed by type III pantothenate kinase: HR49_23400; type II pantothenate kinase: HR49_15365.
UDP-N-acetylmuramoyl-L-alanine <=> UDP-N-acetylmuramate. ATP + UDP-N-acetylmuramate + L-Alanine <=> ADP + Orthophosphate + UDP-N-acetylmuramoyl-L-alanine (R03193, EC 6.3.2.8). Catalysed by UDP-N-acetylmuramate--alanine ligase: HR49_06130.
O-Acetyl-L-homoserine <=> L-Cystathionine. O-Acetyl-L-homoserine + L-Cysteine <=> L-Cystathionine + Acetate (R03217, EC 2.5.1.48). Catalysed by cystathionine gamma-synthase: HR49_09530.
4-Trimethylammoniobutanal <=> 4-Trimethylammoniobutanoate. 4-Trimethylammoniobutanal + NAD+ + H2O <=> 4-Trimethylammoniobutanoate + NADH + H+ (R03283, EC 1.2.1.3). Catalysed by aldehyde dehydrogenase (NAD+): HR49_02810, HR49_15140, HR49_19770.
3-Hydroxyphenylacetate <=> 3,4-Dihydroxyphenylacetate. 3-Hydroxyphenylacetate + Oxygen + NADH + H+ <=> 3,4-Dihydroxyphenylacetate + NAD+ + H2O (R03299, EC 1.14.14.9). Catalysed by 4-hydroxyphenylacetate 3-monooxygenase: HR49_07505.
2',3'-Cyclic AMP <=> 3'-AMP. 2',3'-Cyclic AMP + H2O <=> 3'-AMP (R03537, EC 3.1.4.16). Catalysed by 2',3'-cyclic-nucleotide 2'-phosphodiesterase / 3'-nucleotidase: HR49_02480; 2',3'-cyclic-nucleotide 2'-phosphodiesterase: HR49_18040.
3'-AMP <=> Adenosine. 3'-AMP + H2O <=> Adenosine + Orthophosphate (R01562, EC 3.1.3.6). Catalysed by 2',3'-cyclic-nucleotide 2'-phosphodiesterase / 3'-nucleotidase: HR49_02480.
2',3'-Cyclic UMP <=> 3'-UMP. 2',3'-Cyclic UMP + H2O <=> 3'-UMP (R03538, EC 3.1.4.16). Catalysed by 2',3'-cyclic-nucleotide 2'-phosphodiesterase / 3'-nucleotidase: HR49_02480; 2',3'-cyclic-nucleotide 2'-phosphodiesterase: HR49_18040.
3'-UMP <=> Uridine. 3'-UMP + H2O <=> Uridine + Orthophosphate (R01877, EC 3.1.3.6). Catalysed by 2',3'-cyclic-nucleotide 2'-phosphodiesterase / 3'-nucleotidase: HR49_02480.
Carbamate <=> Carbamoyl phosphate. ATP + Carbamate <=> ADP + Carbamoyl phosphate (R01395, EC 2.7.2.2, 6.3.5.5). Catalysed by carbamate kinase: HR49_12195, HR49_16120; carbamoyl-phosphate synthase large subunit: HR49_18905; carbamoyl-phosphate synthase small subunit: HR49_18910.
D-Allose 6-phosphate <=> D-Allulose 6-phosphate (R09030, EC 5.3.1.6). Catalysed by ribose 5-phosphate isomerase B: HR49_21015.
L-Selenocysteine <=> L-Alanine + Hydrogen selenide. L-Selenocysteine + Reduced acceptor <=> Hydrogen selenide + L-Alanine + Acceptor (R03599, EC 4.4.1.16). Catalysed by cysteine desulfurase / selenocysteine lyase: HR49_05125, HR49_09995.
Phylloquinone <=> Phylloquinol. Phylloquinone + NADH + H+ <=> Phylloquinol + NAD+ (R03816, EC 1.6.5.2). Catalysed by NAD(P)H dehydrogenase (quinone): HR49_16170.
Glutaminyl-tRNA <=> L-Glutamyl-tRNA(Gln). Glutaminyl-tRNA + L-Glutamate + Orthophosphate + ADP <=> L-Glutamyl-tRNA(Gln) + L-Glutamine + ATP + H2O (R03905, EC 6.3.5.7). Catalysed by aspartyl-tRNA(Asn)/glutamyl-tRNA(Gln) amidotransferase subunit A: gatA (HR49_03470), HR49_22510; aspartyl-tRNA(Asn)/glutamyl-tRNA(Gln) amidotransferase subunit B: HR49_03475; aspartyl-tRNA(Asn)/glutamyl-tRNA(Gln) amidotransferase subunit C: HR49_03465.
L-Glutamyl-tRNA(Gln) <=> L-Glutamate. ATP + L-Glutamate + tRNA(Gln) <=> AMP + Diphosphate + L-Glutamyl-tRNA(Gln) (R03651, EC 6.1.1.24). Catalysed by nondiscriminating glutamyl-tRNA synthetase: HR49_00755.
2',3'-Cyclic CMP <=> 3'-CMP. 2',3'-Cyclic CMP + H2O <=> 3'-CMP (R03929, EC 3.1.4.16). Catalysed by 2',3'-cyclic-nucleotide 2'-phosphodiesterase / 3'-nucleotidase: HR49_02480; 2',3'-cyclic-nucleotide 2'-phosphodiesterase: HR49_18040.
3'-CMP <=> Cytidine. 3'-CMP + H2O <=> Cytidine + Orthophosphate (R02370, EC 3.1.3.6). Catalysed by 2',3'-cyclic-nucleotide 2'-phosphodiesterase / 3'-nucleotidase: HR49_02480.
2-Aminoethylphosphonate <=> Phosphonoacetaldehyde. 2-Aminoethylphosphonate + Pyruvate <=> Phosphonoacetaldehyde + L-Alanine (R04152, EC 2.6.1.37). Catalysed by 2-aminoethylphosphonate-pyruvate transaminase: HR49_19405.
(2S,3S)-3-Hydroxy-2-methylbutanoyl-CoA <=> 2-Methylacetoacetyl-CoA. (2S,3S)-3-Hydroxy-2-methylbutanoyl-CoA + NAD+ <=> 2-Methylacetoacetyl-CoA + NADH + H+ (R04203, EC 1.1.1.35). Catalysed by 3-hydroxyacyl-CoA dehydrogenase: HR49_04950.
2-Methylbut-2-enoyl-CoA <=> (S)-2-Methylbutanoyl-CoA. (S)-2-Methylbutanoyl-CoA + Acceptor <=> 2-Methylbut-2-enoyl-CoA + Reduced acceptor (R03172, EC 1.3.8.1, 1.3.8.7). Catalysed by butyryl-CoA dehydrogenase: HR49_21150; acyl-CoA dehydrogenase: HR49_10270, HR49_21805.
5-Hydroxyindoleacetaldehyde <=> 5-Hydroxyindoleacetate. 5-Hydroxyindoleacetaldehyde + NAD+ + H2O <=> 5-Hydroxyindoleacetate + H+ + NADH (R04903, EC 1.2.1.3). Catalysed by aldehyde dehydrogenase (NAD+): HR49_02810, HR49_15140, HR49_19770.
L-Selenocysteine <=> L-Selenocystathionine. O-Phosphorylhomoserine + L-Selenocysteine <=> L-Selenocystathionine + Orthophosphate (R04944, EC 2.5.1.48). Catalysed by cystathionine gamma-synthase: HR49_09530.
L-Selenocystathionine <=> Selenohomocysteine. L-Selenocystathionine + H2O <=> Selenohomocysteine + Ammonia + Pyruvate (R04941, EC 4.4.1.13). Catalysed by cysteine-S-conjugate beta-lyase: HR49_09525; cysteine-S-conjugate beta-lyase: HR49_05405.
Selenohomocysteine <=> L-Selenomethionine. Selenohomocysteine + 5-Methyltetrahydropteroyltri-L-glutamate <=> L-Selenomethionine + Tetrahydropteroyltri-L-glutamate (R09365, EC 2.1.1.13, 2.1.1.14). Catalysed by 5-methyltetrahydrofolate--homocysteine methyltransferase: HR49_03115; 5-methyltetrahydropteroyltriglutamate--homocysteine methyltransferase: HR49_11720; methionine synthase / methylenetetrahydrofolate reductase (NADH): HR49_03110.
L-Selenomethionine <=> Selenomethionyl-tRNA(Met). ATP + L-Selenomethionine + tRNA(Met) <=> AMP + Diphosphate + Selenomethionyl-tRNA(Met) (R04773, EC 6.1.1.10). Catalysed by methionyl-tRNA synthetase: HR49_02075, HR49_23570.
L-Selenocysteine <=> L-Selenocystathionine. O-Succinyl-L-homoserine + L-Selenocysteine <=> L-Selenocystathionine + Succinate (R04946, EC 2.5.1.48). Catalysed by cystathionine gamma-synthase: HR49_09530.
2',3'-Cyclic GMP <=> Guanosine 3'-phosphate. 2',3'-Cyclic GMP + H2O <=> Guanosine 3'-phosphate (R05135, EC 3.1.4.16). Catalysed by 2',3'-cyclic-nucleotide 2'-phosphodiesterase / 3'-nucleotidase: HR49_02480; 2',3'-cyclic-nucleotide 2'-phosphodiesterase: HR49_18040.
Guanosine 3'-phosphate <=> Guanosine. Guanosine 3'-phosphate + H2O <=> Guanosine + Orthophosphate (R02148, EC 3.1.3.6). Catalysed by 2',3'-cyclic-nucleotide 2'-phosphodiesterase / 3'-nucleotidase: HR49_02480.
trans-3-Chloroacrylic acid <=> trans-3-Chloroallyl aldehyde. trans-3-Chloroallyl aldehyde + H2O <=> trans-3-Chloroacrylic acid + 2 H+ (R05237, EC 1.2.1.3). Catalysed by aldehyde dehydrogenase (NAD+): HR49_02810, HR49_15140, HR49_19770.
trans-3-Chloroallyl aldehyde <=> trans-3-Chloro-2-propene-1-ol. trans-3-Chloro-2-propene-1-ol + NAD+ <=> trans-3-Chloroallyl aldehyde + NADH + H+ (R05233, EC 1.1.1.1). Catalysed by alcohol dehydrogenase: HR49_11570; S-(hydroxymethyl)glutathione dehydrogenase / alcohol dehydrogenase: HR49_12015, HR49_13475; alcohol dehydrogenase: HR49_06220.
cis-3-Chloroacrylic acid <=> cis-3-Chloroallyl aldehyde. cis-3-Chloroallyl aldehyde + H2O <=> cis-3-Chloroacrylic acid + 2 H+ (R05238, EC 1.2.1.3). Catalysed by aldehyde dehydrogenase (NAD+): HR49_02810, HR49_15140, HR49_19770.
cis-3-Chloroallyl aldehyde <=> cis-3-Chloro-2-propene-1-ol. cis-3-Chloro-2-propene-1-ol + NAD+ <=> cis-3-Chloroallyl aldehyde + NADH + H+ (R05234, EC 1.1.1.1). Catalysed by alcohol dehydrogenase: HR49_11570; S-(hydroxymethyl)glutathione dehydrogenase / alcohol dehydrogenase: HR49_12015, HR49_13475; alcohol dehydrogenase: HR49_06220.
Chloroacetic acid <=> Chloroacetaldehyde. Chloroacetaldehyde + NAD+ + H2O <=> Chloroacetic acid + NADH + H+ (R05286, EC 1.2.1.3). Catalysed by aldehyde dehydrogenase (NAD+): HR49_02810, HR49_15140, HR49_19770.
Chloroacetic acid <=> Glycolate. Chloroacetic acid + H2O <=> Glycolate + Hydrochloric acid (R05287, EC 3.8.1.2). Catalysed by 2-haloacid dehalogenase: HR49_09695.
4-Chlorocatechol <=> 5-Chloro-2-hydroxymuconic semialdehyde. 4-Chlorocatechol + Oxygen <=> 5-Chloro-2-hydroxymuconic semialdehyde (R05406, EC 1.13.11.2). Catalysed by catechol 2,3-dioxygenase: HR49_04155.
Cobalt-precorrin 3 <=> Cobalt-precorrin 4. Cobalt-precorrin 3 + S-Adenosyl-L-methionine <=> Cobalt-precorrin 4 + S-Adenosyl-L-homocysteine (R05809, EC 2.1.1.131). Catalysed by precorrin-3B C17-methyltransferase / cobalt-factor III methyltransferase: HR49_01340, HR49_12990.
L-Allothreonine <=> Glycine. L-Allothreonine <=> Glycine + Acetaldehyde (R06171, EC 4.1.2.48). Catalysed by threonine aldolase: HR49_13740.
(R,R)-Tartaric acid <=> 2-Hydroxy-3-oxosuccinate. (R,R)-Tartaric acid + NAD+ <=> 2-Hydroxy-3-oxosuccinate + NADH + H+ (R06180, EC 1.1.1.93). Catalysed by tartrate dehydrogenase/decarboxylase / D-malate dehydrogenase: HR49_15150.
(R)-Lipoate <=> Lipoyl-AMP. ATP + (R)-Lipoate <=> Diphosphate + Lipoyl-AMP (R07770, EC 6.3.1.20). Catalysed by lipoate---protein ligase: HR49_04445.
(S)-2-Aminobutanoate <=> gamma-L-Glutamyl-L-2-aminobutyrate. ATP + L-Glutamate + (S)-2-Aminobutanoate <=> ADP + Orthophosphate + gamma-L-Glutamyl-L-2-aminobutyrate (R10993, EC 6.3.2.2). Catalysed by glutamate---cysteine ligase: HR49_12005.
(R)-Lipoate <=> Enzyme N6-(lipoyl)lysine. ATP + (R)-Lipoate + [Lipoyl-carrier protein]-L-lysine <=> Protein N6-(lipoyl)lysine + AMP + Diphosphate (R11143, EC 6.3.1.20). Catalysed by lipoate---protein ligase: HR49_04445.
Acyl-[acyl-carrier protein] <=> Acyl phosphate. Acyl-[acyl-carrier protein] + Orthophosphate <=> Acyl phosphate + Acyl-carrier protein (R12240, EC 2.3.1.274). Catalysed by phosphate acyltransferase: HR49_18680.
(R)-Lipoate <=> Lipoylprotein. ATP + (R)-Lipoate + Glycine cleavage system H <=> Lipoylprotein + AMP + Diphosphate (R12433, EC 6.3.1.20). Catalysed by lipoate---protein ligase: HR49_04445.
Dihydrolipoate <=> Dihydrolipoyl-AMP. ATP + Dihydrolipoate <=> Dihydrolipoyl-AMP + Diphosphate (R12434). Catalysed by lipoate---protein ligase: HR49_04445.
Acyl-[acyl-carrier protein] + Malonyl-[acyl-carrier protein] <=> 3-Oxoacyl-[acyl-carrier protein] + CO2 + Acyl-carrier protein (R02768, EC 2.3.1.179). Catalysed by 3-oxoacyl-[acyl-carrier-protein] synthase II: HR49_12610, HR49_20080.

[Other genes on the map]
HR49_20980: ATP synthase subunit A [K02108]
HR49_20970: ATP F0F1 synthase subunit B [K02109]
HR49_20975: ATP synthase F0F1 subunit C [K02110]
HR49_20960: ATP F0F1 synthase subunit alpha [K02111; EC 7.1.2.2, 7.2.2.1]
HR49_20950: ATP F0F1 synthase subunit beta [K02112; EC 7.1.2.2, 7.2.2.1]
HR49_20965: ATP synthase F0F1 subunit delta [K02113]
HR49_20945: ATP synthase F0F1 subunit epsilon [K02114]
HR49_20955: ATP synthase F0F1 subunit gamma [K02115]
HR49_15550: cytochrome C [K02274; EC 7.1.1.9]
HR49_19215: quinol oxidase subunit 1 [K02274; EC 7.1.1.9]
HR49_15545: cytochrome B5 [K02275; EC 7.1.1.9]
HR49_19220: cytochrome B [K02275; EC 7.1.1.9]
HR49_19210: cytochrome B oxidoreductase [K02276; EC 7.1.1.9]
HR49_19205: cytochrome B6 [K02277; EC 7.1.1.9]
HR49_04115: glucosamine-6-phosphate deaminase [K02564; EC 3.5.99.6]
HR49_14540: glucosamine-6-phosphate deaminase [K02564; EC 3.5.99.6]
HR49_06205: peptidoglycan glycosyltransferase [K03693]
HR49_05210: NADH dehydrogenase [K03885; EC 1.6.5.9]
HR49_22400: pyridine nucleotide-disulfide oxidoreductase [K03885; EC 1.6.5.9]
HR49_16535: menaquinol-cytochrome C reductase [K03886; EC 7.1.1.8]
HR49_16530: cytochrome b6 [K03887; EC 7.1.1.8]
HR49_16525: cytochrome Cbb3 [K03888; EC 7.1.1.8]
HR49_16050: penicillin-binding protein 1A [K05366; EC 2.4.99.28, 3.4.16.4]
HR49_01295: D-alanyl-D-alanine carboxypeptidase [K07258; EC 3.4.16.4]
HR49_10235: penicillin-binding protein [K07258; EC 3.4.16.4]
HR49_17125: D-Ala-D-Ala carboxypeptidase [K07258; EC 3.4.16.4]
HR49_17635: D-alanyl-D-alanine carboxypeptidase [K07258; EC 3.4.16.4]
HR49_23800: D-alanyl-D-alanine carboxypeptidase [K07258; EC 3.4.16.4]
HR49_02585: D-alanyl-D-alanine carboxypeptidase [K07260; EC 3.4.17.14]
HR49_19055: stage V sporulation protein D [K08384]
HR49_19060: penicillin-binding protein [K08724]
HR49_21485: aminotransferase [K08969; EC 2.6.1.117]
HR49_18250: hypothetical protein [K16937; EC 1.8.5.2]
HR49_05385: penicillin-binding protein [K18770; EC 2.4.99.28, 3.4.16.4]
HR49_21235: penicillin-binding protein [K21464; EC 2.4.99.28, 3.4.16.4]
HR49_08310: penicillin-binding protein [K21465]
HR49_11810: acyl carrier protein [K24111]

The pathway described above: Metabolic pathways - Lysinibacillus fusiformis
KEGG pathway lfu01100

[Modules complete in this genome]
Lysine biosynthesis, DAP dehydrogenase pathway, aspartate => lysine (M00526)
Serine biosynthesis, glycerate-3P => serine (M00020)
Cysteine biosynthesis, serine => cysteine (M00021)
Shikimate pathway, phosphoenolpyruvate + erythrose-4P => chorismate (M00022)
Tryptophan biosynthesis, chorismate => tryptophan (M00023)
Tetrahydrofolate biosynthesis, GTP => THF (M00126)
Histidine biosynthesis, PRPP => histidine (M00026)
Ornithine biosynthesis, glutamate => ornithine (M00028)
Pyrimidine degradation, uracil => beta-alanine, thymine => 3-aminoisobutanoate (M00046)
De novo purine biosynthesis, PRPP + glutamine => IMP (M00048)
Adenine ribonucleotide biosynthesis, IMP => ADP,ATP (M00049)
Guanine ribonucleotide biosynthesis, IMP => GDP,GTP (M00050)
Pyrimidine ribonucleotide biosynthesis, UMP => UDP/UTP,CDP/CTP (M00052)
Deoxyribonucleotide biosynthesis, ADP/GDP/CDP/UDP => dATP/dGTP/dCTP/dUTP (M00053)
beta-Oxidation, acyl-CoA synthesis (M00086)
C1-unit interconversion, prokaryotes (M00140)
Histidine degradation, histidine => N-formiminoglutamate => glutamate (M00045)
Citrate cycle, first carbon oxidation, oxaloacetate => 2-oxoglutarate (M00010)
Citrate cycle, second carbon oxidation, 2-oxoglutarate => oxaloacetate (M00011)
Glyoxylate cycle (M00012)
Glycolysis, core module involving three-carbon compounds (M00002)
Gluconeogenesis, oxaloacetate => fructose-6P (M00003)
PRPP biosynthesis, ribose-5P => PRPP (M00005)
NAD biosynthesis, aspartate => quinolinate => NAD (M00115)
Pentose phosphate pathway, non-oxidative phase, fructose-6P => ribose-5P (M00007)
Citrate cycle (TCA cycle, Krebs cycle) (M00009)
Proline biosynthesis, glutamate => proline (M00015)
Methionine biosynthesis, aspartate => homoserine => methionine (M00017)
Threonine biosynthesis, aspartate => homoserine => threonine (M00018)
Coenzyme A biosynthesis, pantothenate => CoA (M00120)
Cobalamin biosynthesis, cobyrinate a,c-diamide => cobalamin (M00122)
Assimilatory sulfate reduction, sulfate => H2S (M00176)
Cytochrome bc1 complex respiratory unit (M00151)
Cytochrome c oxidase, prokaryotes (M00155)
Glycine cleavage system (M00621)
Cytochrome aa3-600 menaquinol oxidase (M00416)
F-type ATPase, prokaryotes and chloroplasts (M00157)
Leucine biosynthesis, 2-oxoisovalerate => 2-oxoisocaproate (M00432)
Fatty acid biosynthesis, initiation (M00082)
Fatty acid biosynthesis, elongation (M00083)
Pyruvate oxidation, pyruvate => acetyl-CoA (M00307)
beta-Oxidation (M00087)
Phosphatidylcholine (PC) biosynthesis, PE => PC (M00091)
Phosphatidylethanolamine (PE) biosynthesis, PA => PS => PE (M00093)
Arginine biosynthesis, ornithine => arginine (M00844)
Siroheme biosynthesis, glutamyl-tRNA => siroheme (M00846)
Lipoic acid biosynthesis, animals and bacteria, octanoyl-ACP => dihydrolipoyl-H => dihydrolipoyl-E2 (M00883)
Molybdenum cofactor biosynthesis, GTP => molybdenum cofactor (M00880)
Pyrimidine deoxyribonucleotide biosynthesis, UDP => dTTP (M00938)
Proline degradation, proline => glutamate (M00970)
Proline metabolism (M00972)
Heme biosynthesis, bacteria, glutamyl-tRNA => coproporphyrin III => heme (M00926)
UDP-GlcNAc biosynthesis, prokaryotes, Fru-6P => UDP-GlcNAc (M00909)
Pyridoxal phosphate biosynthesis, R5P + glyceraldehyde-3P + glutamine => pyridoxal-P (M00916)
Thiamine salvage pathway, HMP/HET => TMP (M00899)
UDP-MurNAc biosynthesis, Fru-6P => UDP-MurNAc (M00995)
PreQ1 biosynthesis, GTP => 7-Aminomethyl-7-deazaguanine (M00988)
Petrobactin biosynthesis, spermidine => petrobactin (M01060)
Methylcitrate cycle (M00982)

[Related pathways]
Glycolysis / Gluconeogenesis; Citrate cycle (TCA cycle); Pentose phosphate pathway; Pentose and glucuronate interconversions; Fructose and mannose metabolism; Galactose metabolism; Ascorbate and aldarate metabolism; Fatty acid biosynthesis; Fatty acid elongation; Fatty acid degradation; Steroid biosynthesis; Ubiquinone and other terpenoid-quinone biosynthesis; Oxidative phosphorylation; Arginine biosynthesis; Purine metabolism; Pyrimidine metabolism; Alanine, aspartate and glutamate metabolism; Glycine, serine and threonine metabolism; Monobactam biosynthesis; Cysteine and methionine metabolism; Valine, leucine and isoleucine degradation; Valine, leucine and isoleucine biosynthesis; Lysine biosynthesis; Lysine degradation; Penicillin and cephalosporin biosynthesis; Arginine and proline metabolism; Carbapenem biosynthesis; Histidine metabolism; Tyrosine metabolism; Phenylalanine metabolism; Chlorocyclohexane and chlorobenzene degradation; Benzoate degradation; Tryptophan metabolism; Phenylalanine, tyrosine and tryptophan biosynthesis; Novobiocin biosynthesis; Phenazine biosynthesis; beta-Alanine metabolism; Taurine and hypotaurine metabolism; Phosphonate and phosphinate metabolism; Selenocompound metabolism; Cyanoamino acid metabolism; D-Amino acid metabolism; Glutathione metabolism; Starch and sucrose metabolism; Amino sugar and nucleotide sugar metabolism; Streptomycin biosynthesis; Lipopolysaccharide biosynthesis; O-Antigen nucleotide sugar biosynthesis; O-Antigen repeat unit biosynthesis; Exopolysaccharide biosynthesis; Peptidoglycan biosynthesis; Teichoic acid biosynthesis; Glycerolipid metabolism; Inositol phosphate metabolism; Glycerophospholipid metabolism; alpha-Linolenic acid metabolism; Pyruvate metabolism; Xylene degradation; Chloroalkane and chloroalkene degradation; Naphthalene degradation; Aminobenzoate degradation; Glyoxylate and dicarboxylate metabolism; Propanoate metabolism; Styrene degradation; Butanoate metabolism; C5-Branched dibasic acid metabolism; One carbon pool by folate; Methane metabolism; Thiamine metabolism; Riboflavin metabolism; Vitamin B6 metabolism; Nicotinate and nicotinamide metabolism; Pantothenate and CoA biosynthesis; Biotin metabolism; Lipoic acid metabolism; Folate biosynthesis; Porphyrin metabolism; Terpenoid backbone biosynthesis; Pinene, camphor and geraniol degradation; Sesquiterpenoid and triterpenoid biosynthesis; Nitrogen metabolism; Sulfur metabolism; Biosynthesis of various plant secondary metabolites; Biosynthesis of siderophore group nonribosomal peptides
